JX_bin_9_pep (JianfengLiu1/Biohydrogen_GEMs_iMeta): Cofactor and Prosthetic Group Biosynthesis
Organism: an organism or community that the file does not name
52 reactions and 40 genes.
The model file names no subsystems; reactions are grouped by the subsystem or pathway that their identifiers have in BiGG, VMH, KEGG or MetaCyc, so a group may be only a fragment of its pathway.

- 4-amino-4-deoxychorismate => 4-Aminobenzoate + H+ + Pyruvate in the cytosol. 4-aminobenzoate synthase (EC 4.1.3.38), encoded by JX_bin_9_GM000058.
- 4-Aminobenzoate + 6-hydroxymethyl-dihydropterin pyrophosphate => Dihydropteroate + Diphosphate in the cytosol. Dihydropteroate synthase (EC 2.5.1.15), encoded by JX_bin_9_GM000788.
- ATP + Dihydropteroate + L-Glutamate => ADP + 7,8-Dihydrofolate + H+ + Phosphate in the cytosol. Dihydrofolate synthase (EC 6.3.2.12, 6.3.2.17), encoded by JX_bin_9_GM001190.
- 7,8-Dihydrofolate + H+ + NADPH <=> NADP+ + 5,6,7,8-Tetrahydrofolate in the cytosol. Dihydrofolate reductase (EC 1.5.1.3), encoded by JX_bin_9_GM000917 or JX_bin_9_GM001159.
- Glyceraldehyde 3-phosphate + H+ + Pyruvate => CO2 + 1-deoxy-D-xylulose 5-phosphate in the cytosol. 1-deoxy-D-xylulose 5-phosphate synthase (EC 2.2.1.7), encoded by JX_bin_9_GM001330.
- 1-deoxy-D-xylulose 5-phosphate + H+ + NADPH => 2-C-methyl-D-erythritol 4-phosphate + NADP+ in the cytosol. 1-deoxy-D-xylulose reductoisomerase (EC 1.1.1.267), encoded by JX_bin_9_GM001289.
- 2-C-methyl-D-erythritol 4-phosphate + CTP + H+ => 4-(cytidine 5'-diphospho)-2-C-methyl-D-erythritol + Diphosphate in the cytosol. 2-C-methyl-D-erythritol 4-phosphate cytidylyltransferase (EC 2.7.7.60), encoded by JX_bin_9_GM000966.
- 4-(cytidine 5'-diphospho)-2-C-methyl-D-erythritol + ATP => 2-phospho-4-(cytidine 5'-diphospho)-2-C-methyl-D-erythritol + ADP + H+ in the cytosol. 4-(cytidine 5'-diphospho)-2-C-methyl-D-erythritol kinase (EC 2.7.1.148), encoded by JX_bin_9_GM000547.
- 2-phospho-4-(cytidine 5'-diphospho)-2-C-methyl-D-erythritol => 2-C-methyl-D-erythritol 2,4-cyclodiphosphate + CMP in the cytosol. 2-C-methyl-D-erythritol 2,4-cyclodiphosphate synthase (EC 4.6.1.12), encoded by JX_bin_9_GM001280.
- 1-deoxy-D-xylulose 5-phosphate + NAD+ + O-Phospho-4-hydroxy-L-threonine => CO2 + 2 H2O + H+ + NADH + Pyridoxine 5'-phosphate + Phosphate in the cytosol. Pyridoxine 5'-phosphate synthase, encoded by JX_bin_9_GM000868 or (JX_bin_9_GM000432 and JX_bin_9_GM000868).
- NAD+ + Pyridoxine 5'-phosphate => H+ + NADH + Pyridoxal 5'-phosphate in the cytosol. Pyridoxine 5'-phosphate oxidase (anaerboic, no gene assigned.
- D-Alanine + Pyridoxal 5'-phosphate => Pyridoxamine 5'-phosphate + Pyruvate in the cytosol. D-alanine transaminase, encoded by JX_bin_9_GM000459.
- H2O + O2 + Pyridoxamine 5'-phosphate => Hydrogen peroxide + Ammonium + Pyridoxal 5'-phosphate in the cytosol. Pyridoxamine 5'-phosphate oxidase (EC 1.4.3.5), no gene assigned.
- L-Alanine + Pyridoxal 5'-phosphate => Pyridoxamine 5'-phosphate + Pyruvate in the cytosol. Alanine transaminase, encoded by JX_bin_9_GM000459.
- 2-Demethylmenaquinol 8 + S-Adenosyl-L-methionine => S-Adenosyl-L-homocysteine + H+ + Menaquinol 8 in the cytosol. S-adenosylmethione:2-demthylmenaquinole methyltransferase (menaquinone 8) (EC 2.1.1.163), encoded by JX_bin_9_GM000180.
- L-Aspartate + H+ => Beta-Alanine + CO2 in the cytosol. Aspartate 1-decarboxylase (EC 4.1.1.11, 4.1.1.15), encoded by JX_bin_9_GM000376.
- Beta-Alanine + ATP + (R)-Pantoate => AMP + H+ + (R)-Pantothenate + Diphosphate in the cytosol. Pantothenate synthase (EC 6.3.2.1), encoded by JX_bin_9_GM000377.
- ATP + (R)-Pantothenate => D-4'-Phosphopantothenate + ADP + H+ in the cytosol. Pantothenate kinase (EC 2.7.1.33), no gene assigned.
- D-4'-Phosphopantothenate + CTP + L-Cysteine => N-((R)-4-Phosphopantothenoyl)-L-cysteine + CMP + H+ + Diphosphate in the cytosol. Phosphopantothenate-cysteine ligase (EC 6.3.2.5), encoded by JX_bin_9_GM000491.
- N-((R)-4-Phosphopantothenoyl)-L-cysteine + H+ => CO2 + Pantetheine 4'-phosphate in the cytosol. Phosphopantothenoylcysteine decarboxylase (EC 4.1.1.36), encoded by JX_bin_9_GM000491.
- ATP + H+ + Pantetheine 4'-phosphate => Dephospho-CoA + Diphosphate in the cytosol. Pantetheine-phosphate adenylyltransferase (EC 2.7.7.3), encoded by JX_bin_9_GM000288.
- ATP + Dephospho-CoA => ADP + CoA + H+ in the cytosol. Dephospho-CoA kinase (EC 2.7.1.24), no gene assigned.
- H+ + O-Succinylbenzoyl-CoA => 1,4-dihydroxy-2-napthoyl-CoA + H2O in the cytosol. 1,4-dihydroxy-2-napthoyl-CoA synthase, no gene assigned.
- 1,4-dihydroxy-2-napthoyl-CoA + H2O => CoA + 1,4-Dihydroxy-2-naphthoate + H+ in the cytosol. 1,4-dihydroxy-2-napthoyl-CoA thioesterase, no gene assigned.
- 1-hydroxy-2-methyl-2-(E)-butenyl 4-diphosphate + H+ + NADH => Dimethylallyl diphosphate + H2O + NAD+ in the cytosol. 1-hydroxy-2-methyl-2-(E)-butenyl 4-diphosphate reductase (dmpp) (EC 1.17.1.2), encoded by JX_bin_9_GM000406 or JX_bin_9_GM001003.
- Dimethylallyl diphosphate + Isopentenyl diphosphate => Geranyl diphosphate + Diphosphate in the cytosol. Dimethylallyltranstransferase (EC 2.5.1.1), encoded by JX_bin_9_GM001007.
- Geranyl diphosphate + Isopentenyl diphosphate => Farnesyl diphosphate + Diphosphate in the cytosol. Geranyltranstransferase (EC 2.5.1.10), encoded by JX_bin_9_GM001007.
- Farnesyl diphosphate + 8 Isopentenyl diphosphate + H+ => 8 Diphosphate + Undecaprenyl diphosphate in the cytosol. Undecaprenyl diphosphate synthase (EC 2.5.1.31), encoded by JX_bin_9_GM001389.
- D-Erythrose 4-phosphate + H2O + NAD+ <=> 4-Phospho-D-erythronate + 2 H+ + NADH in the cytosol. Erythrose 4-phosphate dehydrogenase (EC 1.2.1.72), encoded by JX_bin_9_GM000063.
- 4-Phospho-D-erythronate + NAD+ <=> H+ + NADH + 2-Oxo-3-hydroxy-4-phosphobutanoate in the cytosol. Erythronate 4-phosphate (4per) dehydrogenase (EC 1.1.1.290), encoded by JX_bin_9_GM000885 or JX_bin_9_GM001211.
- L-Glutamate + 2-Oxo-3-hydroxy-4-phosphobutanoate <=> 2-Oxoglutarate + O-Phospho-4-hydroxy-L-threonine in the cytosol. O-Phospho-4-hydroxy-L-threonine:2-oxoglutarate aminotransferase (EC 2.6.1.52), encoded by JX_bin_9_GM001210.
- H2O + O-Phospho-4-hydroxy-L-threonine => 4-Hydroxy-L-threonine + Phosphate in the cytosol. 4-Hydroxy-L-threonine synthase (EC 4.2.3.1), encoded by JX_bin_9_GM001202.
- ATP + GDP => AMP + H+ + Guanosine 3',5'-bis(diphosphate) in the cytosol. GDP diphosphokinase (EC 2.7.6.5), encoded by JX_bin_9_GM000603 or JX_bin_9_GM001172.
- H2O + Guanosine 3',5'-bis(diphosphate) => GDP + Diphosphate in the cytosol. Guanosine-3',5'-bis(diphosphate) 3'-diphosphatase (EC 3.1.7.2), encoded by JX_bin_9_GM000603 or JX_bin_9_GM000938.
- GTP + H2O => 2-Amino-4-hydroxy-6-(erythro-1,2,3-trihydroxypropyl)dihydropteridine triphosphate + Formate + H+ in the cytosol. GTP cyclohydrolase I (EC 3.5.4.16), encoded by JX_bin_9_GM000880.
- 2-Amino-4-hydroxy-6-(erythro-1,2,3-trihydroxypropyl)dihydropteridine triphosphate + H2O => Dihydroneopterin monophosphate + H+ + Diphosphate in the cytosol. Dihydroneopterin triphosphate pyrophosphatase (EC 3.6.1.67), encoded by JX_bin_9_GM000925.
- Dihydroneopterin monophosphate + H2O => Dihydroneopterin + Phosphate in the cytosol. Dihydroneopterin monophosphate dephosphorylase (EC 3.6.1.-), encoded by JX_bin_9_GM000925.
- Dihydroneopterin <=> 6-hydroxymethyl dihydropterin + Glycolaldehyde in the cytosol. Dihydroneopterin aldolase reversible (EC 4.1.2.25), no gene assigned.
- 6-hydroxymethyl dihydropterin + ATP => 6-hydroxymethyl-dihydropterin pyrophosphate + AMP + H+ in the cytosol. 6-hydroxymethyl-dihydropterin pyrophosphokinase (EC 2.7.6.3), encoded by JX_bin_9_GM000213.
- ATP + GTP => AMP + Guanosine 3'-diphosphate 5'-triphosphate + H+ in the cytosol. GTP diphosphokinase (EC 2.7.6.5), encoded by JX_bin_9_GM000603 or JX_bin_9_GM001172.
- Guanosine 3'-diphosphate 5'-triphosphate + H2O => GTP + Diphosphate in the cytosol. Guanosine 3'-diphosphate 5'-triphosphate 3'-diphosphatase (EC 3.1.7.2), encoded by JX_bin_9_GM000603 or JX_bin_9_GM000938.
- 1-hydroxy-2-methyl-2-(E)-butenyl 4-diphosphate + H+ + NADH => H2O + Isopentenyl diphosphate + NAD+ in the cytosol. 1-hydroxy-2-methyl-2-(E)-butenyl 4-diphosphate reductase (ipdp) (EC 1.17.1.2), encoded by JX_bin_9_GM000406 or JX_bin_9_GM001003.
- Lipoyl-AMP => AMP + Lipoate (protein bound) in the cytosol. Lipoyl-adenylate protein ligase, encoded by JX_bin_9_GM000833.
- 3-Methyl-2-oxobutanoate + H2O + 5,10-Methylenetetrahydrofolate => 2-Dehydropantoate + 5,6,7,8-Tetrahydrofolate in the cytosol. 3-methyl-2-oxobutanoate hydroxymethyltransferase (EC 2.1.2.11), encoded by JX_bin_9_GM000909.
- 2-Dehydropantoate + H+ + NADPH => NADP+ + (R)-Pantoate in the cytosol. 2-dehydropantoate 2-reductase (EC 1.1.1.169), no gene assigned.
- H2O + NAD+ => AMP + 2 H+ + NMN in the cytosol. NAD diphosphatase (EC 3.6.1.22, 3.6.1.9), encoded by JX_bin_9_GM000296.
- ATP + NAD+ => ADP + H+ + NADP+ in the cytosol. NAD kinase (EC 2.7.1.23), encoded by JX_bin_9_GM000867.
- ATP + Deamino-NAD+ + Ammonium => AMP + H+ + NAD+ + Diphosphate in the cytosol. NAD synthase (nh3) (EC 6.3.1.5, 6.3.5.1), encoded by JX_bin_9_GM000232.
- ATP + Riboflavin C17H20N4O6 => ADP + FMN C17H19N4O9P + H+ in the cytosol. Riboflavin kinase (EC 2.7.1.26), encoded by JX_bin_9_GM000555.
- ATP + FMN C17H19N4O9P + H+ => FAD + Diphosphate in the cytosol. FMN adenylyltransferase (EC 2.7.7.2), encoded by JX_bin_9_GM000555.
- ATP + Thiamin => ADP + H+ + Thiamin monophosphate in the cytosol. Thiamine kinase (EC 2.7.1.89), no gene assigned.
- ATP + Thiamin monophosphate => ADP + Thiamine diphosphate in the cytosol. Thiamine-phosphate kinase (EC 2.7.4.16), encoded by JX_bin_9_GM001221.

Genes: JX_bin_9_GM001202, JX_bin_9_GM000058, JX_bin_9_GM000459, JX_bin_9_GM000180, JX_bin_9_GM000376, JX_bin_9_GM000547, JX_bin_9_GM000917, JX_bin_9_GM001159, JX_bin_9_GM001190, JX_bin_9_GM000788, JX_bin_9_GM001007, JX_bin_9_GM000406, JX_bin_9_GM001003, JX_bin_9_GM000925, JX_bin_9_GM001289, JX_bin_9_GM001330, JX_bin_9_GM000063, JX_bin_9_GM000555, JX_bin_9_GM000603, JX_bin_9_GM001172, JX_bin_9_GM000938, JX_bin_9_GM000880, JX_bin_9_GM000213, JX_bin_9_GM000833, JX_bin_9_GM001280, JX_bin_9_GM000966, JX_bin_9_GM000909, JX_bin_9_GM000296, JX_bin_9_GM000867, JX_bin_9_GM000232, JX_bin_9_GM001210, JX_bin_9_GM000377, JX_bin_9_GM000868, JX_bin_9_GM000432, JX_bin_9_GM000885, JX_bin_9_GM001211, JX_bin_9_GM000491, JX_bin_9_GM000288, JX_bin_9_GM001221, JX_bin_9_GM001389